Thermoanaerobacter sp. X514 (ModelSEED/ProjectNotebooks): Lysine biosynthesis
Organism: Thermoanaerobacter sp. X514
10 reactions and 9 genes.
The model file names no subsystems; reactions are grouped by the subsystem or pathway that their identifiers have in BiGG, VMH, KEGG or MetaCyc, so a group may be only a fragment of its pathway.

1. rxn03012, EC 3.5.99.-
   L-2-Amino-6-oxopimelate -> H2O + H+ + tetrahydrodipicolinate  (cytosol)
   Genes: none (spontaneous)

2. 2,3,4,5-Tetrahydrodipicolinate:NADP+ oxidoreductase (rxn02929), EC 1.3.1.26
   NADP + tetrahydrodipicolinate <-> H+ + NADPH + Dihydrodipicolinate  (cytosol)
   Genes: peg_2133

3. Acetyl-CoA:L-2,3,4,5-tetrahydrodipicolinate N2-acetyltransferase (rxn03030), EC 2.3.1.89
   Acetyl-CoA + H2O + tetrahydrodipicolinate <-> CoA + L-2-Acetamido-6-oxopimelate  (cytosol)
   Genes: peg_2134

4. Acetyl-L,L-diaminopimelate aminotransferase (rxn03086), EC 2.6.1.-
   2-Oxoglutarate + N-acetyl-LL-2,6-diaminopimelate <-> L-2-Acetamido-6-oxopimelate + L-Glutamate  (cytosol)
   Genes: peg_230

5. 2-Hydroxybutane-1,2,4-tricarboxylate 2-oxoglutarate-lyase (rxn00202), EC 2.3.3.14, 4.1.3.21
   Acetyl-CoA + H2O + 2-Oxoglutarate -> CoA + H+ + Homocitrate  (cytosol)
   Genes: peg_401

6. N6-Acetyl-LL-2,6-diaminoheptanedioate amidohydrolase (rxn01972), EC 3.5.1.47
   H2O + N-acetyl-LL-2,6-diaminopimelate <-> LL-2,6-Diaminopimelate + Acetate  (cytosol)
   Genes: peg_512

7. LL-2,6-Diaminoheptanedioate 2-epimerase (rxn01974), EC 5.1.1.7
   LL-2,6-Diaminopimelate <-> meso-2,6-Diaminopimelate  (cytosol)
   Genes: peg_1726

8. meso-2,6-Diaminoheptanedioate carboxy-lyase (rxn00313), EC 4.1.1.20
   H+ + meso-2,6-Diaminopimelate -> L-Lysine + CO2  (cytosol)
   Genes: peg_1017

9. UDP-N-acetylmuramoyl-L-alanyl-D-glutamate:meso-2,6- (rxn02011), EC 6.3.2.13
   ATP + UDP-N-acetylmuramoyl-L-alanyl-D-glutamate + meso-2,6-Diaminopimelate -> ADP + H+ + UDP-N-acetylmuramoyl-L-alanyl-D-gamma-glutamyl-meso-2-6-diaminopimelate + Phosphate  (cytosol)
   Genes: peg_1962

10. UDP-N-acetylmuramoyl-L-alanyl-D-glutamyl-meso-2,6- (rxn03164), EC 6.3.2.10, 6.3.2.15
   ATP + Ala-Ala + UDP-N-acetylmuramoyl-L-alanyl-D-gamma-glutamyl-meso-2-6-diaminopimelate -> ADP + UDP-N-acetylmuramoyl-L-alanyl-D-glutamyl-6-carboxy-L-lysyl-D-alanyl- D-alanine + H+ + Phosphate  (cytosol)
   Genes: peg_1961